Beta-alanine metabolism in Saccharomyces cerevisiae S288C
Subsystem of The Consensus Genome-Scale Metabolic Model of Yeast (SysBioChalmers/overflow), a genome-scale metabolic model of Saccharomyces cerevisiae S288C. It holds 6 reactions and 2 genes.

1. aldehyde dehydrogenase (3-aminopropanal, NAD) (r_0172_EXP_1), EC 1.2.1.3
   0.483596 prot_P47771 + 3-aminopropanal + H2O + NAD → beta-alanine + 2 H+ + NADH  (cytoplasm)
   Genes: ALD2
   Evidence: PMID 12586697
   KEGG R00904; MetaNetX MNXR95748

2. beta-alanine:2-oxoglutarate aminotransferase (r_4572), EC 2.6.1.19, 2.6.1.55
   1.01397 prot_standard + 2-oxoglutarate + beta-alanine → L-glutamate + 3-oxopropanoate  (cytoplasm)
   KEGG R00908; MetaNetX MNXR95862
   Note: metabolites observed in metabolomics data (PR #156)

3. beta-alanine:2-oxoglutarate aminotransferase (reversible) (r_4572_REV), EC 2.6.1.19, 2.6.1.55
   1.01397 prot_standard + L-glutamate + 3-oxopropanoate → 2-oxoglutarate + beta-alanine  (cytoplasm)
   KEGG R00908; MetaNetX MNXR95862
   Note: metabolites observed in metabolomics data (PR #156)

4. 3-Oxopropanoate:NAD+ oxidoreductase (decarboxylating, CoA-acetylating) (r_4573), EC 1.2.1.-, 1.2.1.18, 1.2.1.27
   1.01397 prot_standard + CoA + NAD + 3-oxopropanoate → acetyl-CoA + CO2 + NADH  (cytoplasm)
   KEGG R00705; MetaNetX MNXR101665
   Note: metabolites observed in metabolomics data (PR #156)

5. 3-Oxopropanoate:NADP+ oxidoreductase (decarboxylating, CoA-acetylating) (r_4574), EC 1.2.1.-, 1.2.1.18
   1.01397 prot_standard + CoA + NADP(+) + 3-oxopropanoate → acetyl-CoA + CO2 + NADPH  (cytoplasm)
   KEGG R00706; MetaNetX MNXR106650
   Note: metabolites observed in metabolomics data (PR #156)

6. aldehyde dehydrogenase (3-aminopropanal, NAD) (r_0172_EXP_2), EC 1.2.1.3
   0.064103 prot_P54114 + 3-aminopropanal + H2O + NAD → beta-alanine + 2 H+ + NADH  (cytoplasm)
   Genes: ALD3
   Evidence: PMID 12586697
   KEGG R00904; MetaNetX MNXR95748

Genes: ALD2, ALD3